Arginine and proline metabolism in Clostridium perfringens NCTC 8239
Subsystem of AGORA2 Clostridium perfringens NCTC 8239, a genome-scale metabolic model of Clostridium perfringens NCTC 8239, version 2.01. It holds 21 reactions and 32 genes.

- 1-Pyrroline-4-hydroxy-2-carboxylate + H2O + H+ ⇌ 2,5-Dioxopentanoate + Ammonium in the cytosol. 1-Pyrroline-4-hydroxy-2-carboxylate aminohydrolase (decyclizing) (EC 3.5.4.22), encoded by AC7_RS04720. MetaNetX MNXR93752.
- 5-Deoxyadenosine + H2O → 5-deoxyribose + Adenine in the cytosol. 5-deoxyadenosine nuclosidase, no gene assigned.
- S-Adenosyl-L-methionine + H+ → S-Adenosylmethioninamine + CO2 in the cytosol. Adenosylmethionine Decarboxylase (EC 4.1.1.50), encoded by AC7_RS04810. Rhea 15984; KEGG R00178; MetaNetX MNXR95455.
- L-arginine + H2O → L-citrulline + Ammonium in the cytosol. Arginine deiminase (EC 3.5.3.6), encoded by (AC7_RS09120 or WP_003462829.1) or (WP_003462829.1 or AC7_RS09120). MetaNetX MNXR81722.
- L-arginine + H+ → agmatinium(2+) + CO2 in the cytosol. arginine decarboxylase (EC 4.1.1.19), encoded by AC7_RS04805 or WP_003471446.1. MetaNetX MNXR778.
- agmatinium(2+) + H2O → Putrescine + Urea in the cytosol. agmatinase (EC 3.5.3.11), encoded by WP_003471202.1 or AC7_RS04795. MetaNetX MNXR558.
- 4-Guanidinobutanoate + H2O ⇌ 4-Aminobutanoate + Urea in the cytosol. 4-Guanidinobutanoate amidinohydrolase, encoded by AC7_RS09900 or WP_004459565.1.
- 4-Aminobutanoate + L-arginine ⇌ 4-Guanidinobutanoate + Ornithine in the cytosol. L-Arginine:glycine amidinotransferase, encoded by AC7_RS08695 or WP_003453088.1.
- ATP + CO2 + Ammonium ⇌ ADP + Carbamoyl phosphate + 2 H+ in the cytosol. Carbamate kinase (EC 2.7.2.2), encoded by arcC [WP_003457589.1] or AC7_RS09135. MetaNetX MNXR81878.
- N(2)-acetyl-L-ornithine + Carbamoyl phosphate → N-Acetyl-L-citrulline + phosphate in the cytosol. N-acetylornithine carbamoyltransferase (EC 2.1.3.9), encoded by I6G60_RS14980 [WP_003457968.1] or I6G60_RS14975 [WP_003458019.1]. MetaNetX MNXR8742.
- creatinine + H2O + H+ ⇌ N-Methylhydantoin + Ammonium in the cytosol. Creatinine iminohydrolase, encoded by AC7_RS04710.
- 2-Oxoglutarate + erythro-4-hydroxy-L-glutamate(1-) → 4-hydroxy-2-oxoglutarate(2-) + L-glutamate in the cytosol. L-Erythro-4-Hydroxyglutamate:2-Oxoglutarate Aminotransferase (EC 2.6.1.1), encoded by AC7_RS00850 or WP_003470739.1 or WP_003471672.1 or AC7_RS05615 or AC7_RS07635. MetaNetX MNXR33771.
- 4-hydroxy-2-oxoglutarate(2-) ⇌ glyoxylate + Pyruvate in the cytosol. 2-dehydro-3-deoxy-phosphogluconate aldolase (EC 4.1.2.14), encoded by (AC7_RS09030 and AC7_RS09030) or AC7_RS09030. MetaNetX MNXR1487.
- ATP + L-glutamate → ADP + L-Glutamate 5-phosphate in the cytosol. glutamate 5-kinase (EC 2.7.2.11), encoded by WP_003472147.1 or AC7_RS09495. MetaNetX MNXR32778.
- L-Glutamate 5-phosphate + H+ + NADPH ⇌ L-Glutamate 5-semialdehyde + NADP+ + phosphate in the cytosol. Glutamate-5-semialdehyde dehydrogenase, reversible (EC 1.2.1.41), encoded by AC7_RS09490. MetaNetX MNXR2454.
- gamma-glutamyl-gamma-butyraldehyde + H2O + NADP+ ⇌ gamma-glutamyl-gamma aminobutyric acid + 2 H+ + NADPH in the cytosol. gamma-glutamyl-gamma aminobutyric acid dehydrogenase (EC 1.2.1.-), encoded by WP_003471009.1 or AC7_RS00590. MetaNetX MNXR2598.
- gamma-glutamyl-gamma-butyraldehyde + H2O + NAD+ ⇌ gamma-glutamyl-gamma aminobutyric acid + 2 H+ + NADH in the cytosol. Gamma-glutamyl-gamma aminobutyric acid dehydrogenase, NAD (EC 1.2.1.-), encoded by WP_003471009.1 or AC7_RS00590. MetaNetX MNXR85589.
- 5-Methylthioadenosine + H2O → 5-Methylthio-D-ribose + Adenine in the cytosol. methylthioadenosine nucleosidase (EC 3.2.2.16), encoded by (AC7_RS10200 or AC7_RS11705) and (AC7_RS11705 or AC7_RS10200). MetaNetX MNXR3638.
- NADP+ + L-proline ⇌ 1-Pyrroline-5-carboxylate + 2 H+ + NADPH in the cytosol. L-ProlineNADP+ 5-oxidoreductase (EC 1.5.1.2), encoded by WP_003472891.1 or AC7_RS12990. MetaNetX MNXR7299.
- NAD+ + L-proline → 1-Pyrroline-5-carboxylate + 2 H+ + NADH in the cytosol. L-ProlineNAD+ 5-Oxidoreductase (EC 1.5.1.2, 1.5.99.8), encoded by WP_003472891.1 or AC7_RS12990. Rhea 14108; KEGG R01248; MetaNetX MNXR102303.
- 2 H2O + 2 H+ + N2-Succinyl-L-arginine → CO2 + 2 Ammonium + N2-Succinyl-L-ornithine in the cytosol. Succinylarginine dihydrolase (EC 2.6.1.69), encoded by AC7_RS09120 or WP_003462829.1. MetaNetX MNXR84149.